Path2Models BMID000000141121: Lipoic acid metabolism
Organism: Klebsiella variicola (strain At-22)
6 reactions and 4 genes.
The model assigns no subsystems; reactions are grouped by the KEGG pathway of their KEGG reaction, so a group may be only a fragment of its pathway. Arrows are two-way because the pipeline did not curate directions.

1. R07771 (MNXR60509_i), EC 2.7.7.63
   AMP + a [lipoyl-carrier protein] N6-lipoyl-L-lysine <-> lipoyl-AMP(1-) + apoprotein  (intracellular)
   Genes: Kvar_4410
   KEGG R07771

2. ATP:lipoate adenylyltransferase (MNXR8719_i), EC 2.7.7.63
   H(+) + lipoate + ATP <-> diphosphate(3-) + lipoyl-AMP(1-)  (intracellular)
   Genes: Kvar_4410 or MetaCyc_GHXG_4484_MONOMER
   KEGG R07770

3. lipoyl-[acp]:protein N6-lipoyltransferase (MNXR60508_i), EC 2.3.1.181
   holo-[acyl-carrier protein] + a [lipoyl-carrier protein] N6-lipoyl-L-lysine <-> Lipoyl-[acp] + apoprotein  (intracellular)
   Genes: Kvar_3704
   KEGG R07769

4. octanoyl-[acp]:sulfur sulfurtransferase (MNXR60507_i), EC 2.8.1.8
   2 5'-deoxyadenosine + 2 L-methionine zwitterion + Lipoyl-[acp] <-> 2 S-adenosyl-L-methionine + 2 a sulfur acceptor + octanoyl-[acyl-carrier protein]  (intracellular)
   Genes: Kvar_3706
   KEGG R07768

5. protein N6-(octanoyl)lysine:sulfur sulfurtransferase (MNXR60506_i), EC 2.8.1.8
   2 5'-deoxyadenosine + 2 L-methionine zwitterion + a [lipoyl-carrier protein] N6-lipoyl-L-lysine <-> 2 S-adenosyl-L-methionine + Protein N6-(octanoyl)lysine + 2 a sulfur acceptor  (intracellular)
   Genes: Kvar_3706
   KEGG R07767

6. octanoyl-[acp]:protein N6-octanoyltransferase (MNXR48828_i), EC 2.3.1.181
   apoprotein + octanoyl-[acyl-carrier protein] <-> Protein N6-(octanoyl)lysine + holo-[acyl-carrier protein]  (intracellular)
   Genes: Kvar_3704
   KEGG R07766